One subsystem of Enterobacter-Hormaechei (paromita98/RECONSTRUCTION-OF-GENOME-SCALE-METABOLIC-MODEL), a genome-scale metabolic model of Enterobacter hormaechei: 7 reactions and 8 genes.

1. D-Mannonate:NAD+ 5-oxidoreductase, EC 1.1.1.57
   NAD + D-Mannonate <-> H+ + NADH + D-Fructuronate  (cytosol)
   Genes: NZ_CP035385_1_2179222_2180628 or NZ_CP035385_1_3203111_3204556

2. D-mannonate hydro-lyase, EC 4.2.1.8
   D-Mannonate -> H2O + 2-keto-3-deoxygluconate  (cytosol)
   Genes: NZ_CP035385_1_2175261_2176472 or NZ_CP035385_1_3202905_3201742

3. ATP:2-dehydro-3-deoxy-D-gluconate 6-phosphotransferase, EC 2.7.1.178, 2.7.1.45
   ATP + 2-keto-3-deoxygluconate -> H+ + ADP + 2-Keto-3-deoxy-6-phosphogluconate  (cytosol)
   Genes: NZ_CP035385_1_4577195_4578121

4. 2-dehydro-3-deoxy-D-gluconate-6-phosphate D-glyceraldehyde-3-phosphate-lyase, EC 4.1.2.55, 4.1.2.14
   2-Keto-3-deoxy-6-phosphogluconate <-> Pyruvate + Glyceraldehyde3-phosphate  (cytosol)
   Genes: NZ_CP035385_1_2836619_2835984

5. 2-dehydro-3-deoxy-D-galactonate-6-phosphate D-glyceraldehyde-3-phosphate-lyase (pyruvate-forming), EC 4.1.2.55, 4.1.2.21
   2-Dehydro-3-deoxy-D-galactonate 6-phosphate <-> Pyruvate + Glyceraldehyde3-phosphate  (cytosol)
   Genes: NZ_CP035385_1_12122_12736 or NZ_CP035385_1_2836619_2835984

6. D-4-Hydroxy-2-oxoglutarate glyoxylate-lyase, EC 4.1.2.55, 4.1.2.14
   (2R)-2-hydroxy-4-oxopentanedioate <-> Pyruvate + Glyoxalate  (cytosol)
   Genes: NZ_CP035385_1_2836616_2835981

7. ATP:2-dehydro-3-deoxy-D-gluconate 6-phosphotransferase, EC 2.7.1.178, 2.7.1.45
   ATP + 2-keto-3-deoxygluconate -> H+ + ADP + 2-Dehydro-3-deoxy-D-galactonate 6-phosphate  (cytosol)
   Genes: NZ_CP035385_1_4577195_4578121

Genes: NZ_CP035385_1_12122_12736, NZ_CP035385_1_2836619_2835984, NZ_CP035385_1_4577195_4578121, NZ_CP035385_1_2179222_2180628, NZ_CP035385_1_3203111_3204556, NZ_CP035385_1_2175261_2176472, NZ_CP035385_1_3202905_3201742, NZ_CP035385_1_2836616_2835981

Subsystem: D-fructuronate degradation